One subsystem of Generated by homology with MetaCyc database (JunGeng/Microbiota-D3), a genome-scale metabolic model of Blautia obeum ATCC 29174: 6 reactions and 9 genes.

1. 4-hydroxy-tetrahydrodipicolinate synthase, EC 4.3.3.7
   L-aspartate 4-semialdehyde + pyruvate → (2S,4S)-4-hydroxy-2,3,4,5-tetrahydrodipicolinate + H+ + H2O  (system)
   Genes: NQ503_RS01260 or dapA or dapA
   Evidence: PMID 20503968
   KEGG R10147, R02292

2. 4-hydroxy-tetrahydrodipicolinate reductase, EC 1.17.1.8
   (2S,4S)-4-hydroxy-2,3,4,5-tetrahydrodipicolinate + NADH-P-OR-NOP + H+ → (S)-2,3,4,5-tetrahydrodipicolinate + NAD(P)+ + H2O  (system)
   Genes: dapB
   Evidence: PMID 4378965
   Rhea 35333; KEGG R04199, R04198

3. diaminopimelate epimerase, EC 5.1.1.7
   L,L-diaminopimelate ⇌ meso-diaminopimelate  (system)
   Genes: dapF or WP_022388963.1
   Rhea 15396; KEGG R02735

4. diaminopimelate decarboxylase, EC 4.1.1.20
   meso-diaminopimelate + H+ → CO2 + L-lysine  (system)
   Genes: NQ503_RS10325
   Rhea 15102; KEGG R00451

5. aspartate kinase;aspartokinase, EC 2.7.2.4
   ATP + L-aspartate → ADP + L-aspartyl-4-phosphate  (system)
   Genes: NQ503_RS06290 or NQ503_RS15040
   Rhea 23779; KEGG R00480

6. aspartate semialdehyde dehydrogenase;aspartate-beta-semialdehyde dehydrogenase;aspartate-semialdehyde dehydrogenase, EC 1.2.1.11
   L-aspartate 4-semialdehyde + NADP+ + phosphate ⇌ L-aspartyl-4-phosphate + NADPH + H+  (system)
   Genes: asd
   Rhea 24287; KEGG R02291

Genes: NQ503_RS01260, dapA, dapF, WP_022388963.1, NQ503_RS10325, dapB, NQ503_RS06290, NQ503_RS15040, asd

Subsystem: L-lysine biosynthesis I